Anaplerotic Reactions in an organism or community that the file does not name
Subsystem of SRR9220028.asm1 (Gibbons-Lab/2021_microbiome_course_data), a genome-scale metabolic model of an organism or community that the file does not name. It holds 4 reactions and 3 genes.
The model file names no subsystems; reactions are grouped by the subsystem or pathway that their identifiers have in BiGG, VMH, KEGG or MetaCyc, so a group may be only a fragment of its pathway.

1. Malic enzyme (NAD), EC 1.1.1.38, 1.1.1.39
   L-Malate + NAD+ => CO2 + NADH + Pyruvate  (cytosol)
   Genes: k141_3_79

2. Malic enzyme (NADP), EC 1.1.1.40
   L-Malate + NADP+ => CO2 + NADPH + Pyruvate  (cytosol)
   Genes: k141_11_312 or k141_3_79

3. Inorganic diphosphatase, EC 3.6.1.1
   H2O + Diphosphate => H+ + 2 Phosphate  (cytosol)
   Genes: k141_24_146

4. Inorganic triphosphatase, EC 3.6.1.25
   H2O + Inorganic triphosphate => H+ + Phosphate + Diphosphate  (cytosol)
   Genes: k141_24_146